One subsystem of 817.86 (emmamglass/PATHGENN), a genome-scale metabolic model of Bacteroides fragilis: 17 reactions and 20 genes.
The model file names no subsystems; reactions are grouped by the subsystem or pathway that their identifiers have in BiGG, VMH, KEGG or MetaCyc, so a group may be only a fragment of its pathway.
Gene identifiers with a prefix, such as blf:BLIF_1546, appear to be sequence matches in KEGG and can belong to other species.

- D-Ribose + ATP <=> ribose-5-phosphate + ADP + H+ in the cytosol. Ribokinase (EC 2.7.1.15), encoded by blf:BLIF_1546 or mbj:KQ51_01759.
- ribose-5-phosphate <=> D-Ribulose5-phosphate in the cytosol. 5-phosphoribose isomerase (EC 5.3.1.6), encoded by bfs:BF9343_1578 or bfr:BF3677.
- D-Ribulose5-phosphate <=> D-Xylulose5-phosphate in the cytosol. Erythrose-4-Phosphate Epimerase (EC 5.1.3.1), encoded by bfr:BF3902.
- D-Xylulose5-phosphate + alpha-D-Ribose 5-phosphate <=> Glyceraldehyde3-phosphate + Sedoheptulose7-phosphate in the cytosol. Transketolase (EC 2.2.1.1), encoded by bfr:BF1652.
- deoxyribose-5-phosphate <=> Acetaldehyde + Glyceraldehyde3-phosphate in the cytosol. 2-Deoxy-D-Ribose-5-Phosphate Acetaldehyde-Lyase (D-Glyceraldehyde-3-Phosphate-Forming) (EC 4.1.2.4), encoded by bfr:BF0095.
- Sedoheptulose7-phosphate + Glyceraldehyde3-phosphate <=> D-fructose-6-phosphate + D-Erythrose4-phosphate in the cytosol. Transaldolase (EC 2.2.1.2), encoded by bfs:BF9343_2996.
- D-Xylulose5-phosphate + D-Erythrose4-phosphate <=> Glyceraldehyde3-phosphate + 6-O-phosphonato-beta-D-fructofuranose in the cytosol. D-Fructose 6-phosphate:D-glyceraldehyde-3-phosphate glycolaldehyde transferase (EC 2.2.1.1), encoded by bfr:BF1652.
- 2-Keto-3-deoxy-6-phosphogluconate <=> Pyruvate + Glyceraldehyde3-phosphate in the cytosol. 2-Dehydro-3-Deoxy-D-Gluconate-6-Phosphate D-Glyceraldehyde-3-Phosphate-Lyase (EC 4.1.2.-, 4.1.2.14), encoded by bfr:BF2699.
- NADP + 6-Phospho-D-gluconate <=> NADPH + CO2 + D-Ribulose5-phosphate in the cytosol. Phosphogluconate Dehydrogenase (Decarboxylating) (EC 1.1.1.351, 1.1.1.44), encoded by bfs:BF9343_1836.
- ATP + ribose-5-phosphate <=> AMP + H+ + PRPP in the cytosol. 5-phosphoribose pyrophosphorylase (EC 2.7.6.1), encoded by bfb:VU15_09685.
- deoxyribose-5-phosphate + ADP + H+ <=> Thyminose + ATP in the cytosol. Deoxyribokinase (EC 2.7.1.15), encoded by blf:BLIF_1546 or mbj:KQ51_01759.
- ATP + 2-keto-3-deoxygluconate <=> 2-Dehydro-3-deoxy-D-galactonate 6-phosphate + ADP + H+ in the cytosol. ATP:2-dehydro-3-deoxy-D-gluconate 6-phosphotransferase (EC 2.7.1.45), encoded by bfr:BF2700.
- Glycerate + ATP <=> ADP + H+ + 2-Phospho-D-glycerate in the cytosol. ATP:(R)-glycerate 2-phosphotransferase (EC 2.7.1.-, 2.7.1.165, 2.7.1.31), encoded by caer:CSV91_07250 or arn:CGK93_10720.
- Ribose 1-phosphate <=> alpha-D-Ribose 5-phosphate in the cytosol. Phosphoglucomutase (EC 5.4.2.2, 5.4.2.7), encoded by salx:SALLE_v1c03860 or bfr:BF1478.
- NADP + beta-D-Glucose 6-phosphate <=> NADPH + H+ + 6-phospho-D-glucono-1-5-lactone in the cytosol. 6-phosphoglucose dehydrogenase (EC 1.1.1.49), encoded by bfr:BF1854.
- 6-phospho-D-glucono-1-5-lactone + H2O <=> 6-Phospho-D-gluconate + H+ in the cytosol. 6-Phosphogluconolactonase (EC 3.1.1.31), encoded by bfr:BF1855 or bfs:BF9343_0994.
- Gluconolactone + H2O <=> GLCN + H+ in the cytosol. D-Glucono-1,5-lactone lactonohydrolase (EC 3.1.1.17), encoded by psl:Psta_4204.

Genes: blf:BLIF_1546, mbj:KQ51_01759, bfr:BF1855, bfs:BF9343_0994, bfr:BF2700, caer:CSV91_07250, arn:CGK93_10720, bfs:BF9343_1578, bfr:BF3677, bfb:VU15_09685, bfr:BF0095, salx:SALLE_v1c03860, bfr:BF1478, bfr:BF3902, bfs:BF9343_2996, bfs:BF9343_1836, bfr:BF1854, bfr:BF1652, psl:Psta_4204, bfr:BF2699

Subsystem: Pentose phosphate pathway